Cardiolipin Biosynthesis CL(18:1(11Z)/22:6(4Z,7Z,10Z,13Z,16Z,19Z)/22:5(7Z,10Z,13Z,16Z,19Z)/18:1(9Z)) (SMP0028877, PW029754)

Organism: Homo sapiens
Category: Metabolic

Description:
Cardiolipin (CL) is an important component of the inner mitochondrial membrane where it constitutes about 20% of the total lipid composition. It is essential for the optimal function of numerous enzymes that are involved in mitochondrial energy metabolism. (Wikipedia) Cardiolipin biosynthesis occurs mainly in the mitochondria, but there also exists an alternative synthesis route for CDP-diacylglycerol that takes place in the endoplasmic reticulum. This second route may supplement this pathway. All membrane-localized enzymes are coloured dark green in the image. First, dihydroxyacetone phosphate (or glycerone phosphate) from glycolysis is used by the cytosolic enzyme glycerol-3-phosphate dehydrogenase [NAD(+)] to synthesize sn-glycerol 3-phosphate. Second, the mitochondrial outer membrane enzyme glycerol-3-phosphate acyltransferase esterifies an acyl-group to the sn-1 position of sn-glycerol 3-phosphate to form 1-acyl-sn-glycerol 3-phosphate (lysophosphatidic acid or LPA). Third, the enzyme 1-acyl-sn-glycerol-3-phosphate acyltransferase converts LPA into phosphatidic acid (PA or 1,2-diacyl-sn-glycerol 3-phosphate) by esterifying an acyl-group to the sn-2 position of the glycerol backbone. PA is then transferred to the inner mitochondrial membrane to continue cardiolipin synthesis. Fourth, magnesium-dependent phosphatidate cytidylyltransferase catalyzes the conversion of PA into CDP-diacylglycerol. Fifth, CDP-diacylglycerol--glycerol-3-phosphate 3-phosphatidyltransferase synthesizes phosphatidylglycerophosphate (PGP). Sixth, phosphatidylglycerophosphatase and protein-tyrosine phosphatase dephosphorylates PGP to form phosphatidylglycerol (PG). Last, cardiolipin synthase catalyzes the synthesis of cardiolipin by transferring a phosphatidyl group from a second CDP-diacylglycerol to PG. It requires a divalent metal cation cofactor.

Proteins:
Phosphatidate cytidylyltransferase 2 (CDS2, O95674); Cardiolipin synthase (CRLS1, Q9UJA2); CDP-diacylglycerol--glycerol-3-phosphate 3-phosphatidyltransferase, mitochondrial (PGS1, Q32NB8); Glycerol-3-phosphate acyltransferase 1, mitochondrial (GPAM, Q9HCL2); Glycerol-3-phosphate dehydrogenase [NAD(+)], cytoplasmic (GPD1, P21695); Phosphatidylglycerophosphatase and protein-tyrosine phosphatase 1 (PTPMT1, Q8WUK0); 1-acyl-sn-glycerol-3-phosphate acyltransferase epsilon (AGPAT5, Q9NUQ2)

Metabolites:
CDP-DG(18:1(11Z)/22:6(4Z,7Z,10Z,13Z,16Z,19Z)); CDP-DG(22:5(7Z,10Z,13Z,16Z,19Z)/18:1(9Z)); CL(18:1(11Z)/22:6(4Z,7Z,10Z,13Z,16Z,19Z)/22:5(7Z,10Z,13Z,16Z,19Z)/18:1(9Z)); Coenzyme A; Cytidine monophosphate; Cytidine triphosphate; Dihydroxyacetone phosphate; Docosahexaenoyl-CoA; Glycerol 3-phosphate; Hydrogen Ion; LPA(18:1(11Z)/0:0); NAD; NADH; PA(18:1(11Z)/22:6(4Z,7Z,10Z,13Z,16Z,19Z)); PG(18:1(11Z)/22:6(4Z,7Z,10Z,13Z,16Z,19Z)); PGP(18:1(11Z)/22:6(4Z,7Z,10Z,13Z,16Z,19Z)); Phosphate; Pyrophosphate; Water; cis-Vaccenoyl-CoA

Steps:
1. NADH + Dihydroxyacetone phosphate + Hydrogen Ion => NAD + Glycerol 3-phosphate; enzyme: Glycerol-3-phosphate dehydrogenase [NAD(+)], cytoplasmic (GPD1)
2. Glycerol 3-phosphate + cis-Vaccenoyl-CoA => Coenzyme A + LPA(18:1(11Z)/0:0); enzyme: Glycerol-3-phosphate acyltransferase 1, mitochondrial (GPAM)
3. Docosahexaenoyl-CoA + LPA(18:1(11Z)/0:0) => Coenzyme A + PA(18:1(11Z)/22:6(4Z,7Z,10Z,13Z,16Z,19Z)); enzyme: 1-acyl-sn-glycerol-3-phosphate acyltransferase epsilon (AGPAT5)
4. Cytidine triphosphate + PA(18:1(11Z)/22:6(4Z,7Z,10Z,13Z,16Z,19Z)) => CDP-DG(18:1(11Z)/22:6(4Z,7Z,10Z,13Z,16Z,19Z)) + Pyrophosphate; enzyme: Phosphatidate cytidylyltransferase 2 (CDS2); EC 2.7.7.41
5. CDP-DG(18:1(11Z)/22:6(4Z,7Z,10Z,13Z,16Z,19Z)) + Glycerol 3-phosphate => Cytidine monophosphate + PGP(18:1(11Z)/22:6(4Z,7Z,10Z,13Z,16Z,19Z)); enzyme: CDP-diacylglycerol--glycerol-3-phosphate 3-phosphatidyltransferase, mitochondrial (PGS1); EC 2.7.8.5
6. Water + PGP(18:1(11Z)/22:6(4Z,7Z,10Z,13Z,16Z,19Z)) => Phosphate + PG(18:1(11Z)/22:6(4Z,7Z,10Z,13Z,16Z,19Z)); enzyme: Phosphatidylglycerophosphatase and protein-tyrosine phosphatase 1 (PTPMT1)
7. CDP-DG(22:5(7Z,10Z,13Z,16Z,19Z)/18:1(9Z)) + PG(18:1(11Z)/22:6(4Z,7Z,10Z,13Z,16Z,19Z)) => Cytidine monophosphate + CL(18:1(11Z)/22:6(4Z,7Z,10Z,13Z,16Z,19Z)/22:5(7Z,10Z,13Z,16Z,19Z)/18:1(9Z)); enzyme: Cardiolipin synthase (CRLS1)

Linked pathways:
Glycolysis via Dihydroxyacetone phosphate

References:
PMID 16678169, PMID 21173190, PMID 22409430, PMID 18238778, PMID 16460752, PMID 24549054, PMID 7772607, PMID 14702039, PMID 17974005